One subsystem of AGORA 1.03 Bacillus amyloliquefaciens DSM7, a genome-scale metabolic model of Bacillus amyloliquefaciens DSM7: 11 reactions and 17 genes.

reaction | equation | compartment | EC | gene rule | PMID
Formate Dehydrogenase | Formate + NAD+ => CO2 + NADH | cytosol | 1.2.1.2 | ((g.2986.peg.95 or g.2986.peg.256 or g.2986.peg.1748 or g.2986.peg.137)) or ((g.2986.peg.3835 or g.2986.peg.1834)) or ((g.2986.peg.3788)) | -
glu-L[c]:ferredoxin oxidoreductase (transaminating) | Oxidized ferredoxin + 2 L-glutamate(1-) <=> 2-Oxoglutarate + Reduced ferredoxin + L-glutamine | cytosol | - | 692420.6.peg.700 | -
(R,R)-tartrate carboxy-lyase (D-glycerate-forming) | H+ + L-tartrate <=> CO2 + D-glycerate | cytosol | - | (g.2986.peg.3099) and (g.2986.peg.3099) | -
tartronate semialdehyde reductase | 2-Hydroxy-3-oxopropanoate + H+ + NADH <=> D-glycerate + NAD+ | cytosol | 1.1.1, 1.1.1.60 | ((g.2986.peg.4195 or g.2986.peg.299 or g.2986.peg.4149)) or ((g.2986.peg.299 or g.2986.peg.4149 or g.2986.peg.4195)) | -
tartrate dehydrogenase | NAD+ + L-tartrate <=> H+ + NADH + Oxaloglycolate | cytosol | 1.1.1.93 | ((g.2986.peg.3099) and (g.2986.peg.3099)) or ((g.2986.peg.3099)) | -
meso-Tartaric acid:NAD+ oxidoreductase | NAD+ + meso-Tartrate <=> H+ + NADH + Oxaloglycolate | cytosol | 1.1.1.93 | ((g.2986.peg.3099) and (g.2986.peg.3099)) or ((g.2986.peg.3099)) | -
tartronate semialdehyde reductase, NADP | 2-Hydroxy-3-oxopropanoate + H+ + NADPH => D-glycerate + NADP+ | cytosol | - | ((g.2986.peg.299 or g.2986.peg.4149 or g.2986.peg.4195)) or ((g.2986.peg.4149 or g.2986.peg.299 or g.2986.peg.4195)) | -
Glyoxylate Oxidase | glyoxylate + H2O + NAD+ => 2 H+ + NADH + oxalate(2-) | cytosol | - | g.2986.peg.1752 or g.2986.peg.3709 or g.2986.peg.3638 | -
Glycolate dehydrogenase (NAD) | glyoxylate + H+ + NADH => glycolate + NAD+ | cytosol | 1.1.1.26, 1.1.1.29, 1.1.1.79 | ((g.2986.peg.2354) and (g.2986.peg.2354)) or ((g.2986.peg.2354)) | -
Glycolate oxidase | glycolate + O2 => glyoxylate + Hydrogen peroxide | cytosol | 1.1.3.15 | g.2986.peg.2135 | -
Glycolate Dehydrogenase (NADP) | glyoxylate + H+ + NADPH => glycolate + NADP+ | cytosol | 1.1.1.79 | (g.2986.peg.2354) and (g.2986.peg.2354) | -

Genes: g.2986.peg.95, g.2986.peg.256, g.2986.peg.1748, g.2986.peg.137, g.2986.peg.3835, g.2986.peg.1834, g.2986.peg.3788, 692420.6.peg.700, g.2986.peg.1752, g.2986.peg.3709, g.2986.peg.3638, g.2986.peg.2354, g.2986.peg.2135, g.2986.peg.3099, g.2986.peg.4195, g.2986.peg.299, g.2986.peg.4149

Subsystem: Glyoxylate and dicarboxylate metabolism